# Ubiquinone and other terpenoid-quinone biosynthesis - Wolbachia endosymbiont of Folsomia candida
KEGG pathway weo00130
Organism: Wolbachia endosymbiont of Folsomia candida (Prokaryotes > Bacteria > Alphaproteobacteria > Wolbachia)
Derived from the reference map by orthology, which does not show that the pathway is active here.
Class: Metabolism > Metabolism of cofactors and vitamins

Ubiquinone biosynthesis, prokaryotes, chorismate (+ polyprenyl-PP) => ubiquinol (module M00117, partly present)
(1) Chorismate <=> 4-Hydroxybenzoate. Reaction R01302. No gene is listed for this step.
(2) 4-Hydroxybenzoate + all-trans-Polyprenyl diphosphate => 4-Hydroxy-3-polyprenylbenzoate. all-trans-Polyprenyl diphosphate + 4-Hydroxybenzoate <=> 4-Hydroxy-3-polyprenylbenzoate + Diphosphate (R05000, EC 2.5.1.39). Catalysed by 4-hydroxybenzoate polyprenyltransferase: ASM33_07895.
(3) 4-Hydroxy-3-polyprenylbenzoate => 2-Polyprenylphenol. 2-Polyprenylphenol + CO2 <=> 4-Hydroxy-3-polyprenylbenzoate (R04985, EC 4.1.1.98). Catalysed by 4-hydroxy-3-polyprenylbenzoate decarboxylase: ASM33_00275; flavin prenyltransferase: ASM33_02960.
(4) 2-Polyprenylphenol => 2-Polyprenyl-6-hydroxyphenol. Reaction R08768. No gene is listed for this step.
(5) 2-Polyprenyl-6-hydroxyphenol => 2-Polyprenyl-6-methoxyphenol. 2-Polyprenyl-6-hydroxyphenol + S-Adenosyl-L-methionine <=> 2-Polyprenyl-6-methoxyphenol + S-Adenosyl-L-homocysteine (R08769, EC 2.1.1.222). Catalysed by 2-polyprenyl-6-hydroxyphenyl methylase / 3-demethylubiquinone-9 3-methyltransferase: ASM33_08145.
(6) 2-Polyprenyl-6-methoxyphenol => 2-Methoxy-6-all-trans-polyprenyl-1,4-benzoquinol. 2-Polyprenyl-6-methoxyphenol + Oxygen <=> 2-Methoxy-6-all-trans-polyprenyl-1,4-benzoquinol + H2O (R12658, EC 1.14.13.-). Catalysed by 2-octaprenyl-6-methoxyphenol hydroxylase: ubiH (ASM33_02140).
(7) 2-Methoxy-6-all-trans-polyprenyl-1,4-benzoquinol => 5-Methoxy-2-methyl-3-(all-trans-polyprenyl)benzene-1,4-diol. S-Adenosyl-L-methionine + 2-Methoxy-6-all-trans-polyprenyl-1,4-benzoquinol <=> S-Adenosyl-L-homocysteine + 5-Methoxy-2-methyl-3-(all-trans-polyprenyl)benzene-1,4-diol (R09737, EC 2.1.1.201). Catalysed by demethylmenaquinone methyltransferase / 2-methoxy-6-polyprenyl-1,4-benzoquinol methylase: ASM33_02630.
(8) 5-Methoxy-2-methyl-3-(all-trans-polyprenyl)benzene-1,4-diol => 3-Demethylubiquinol. 5-Methoxy-2-methyl-3-(all-trans-polyprenyl)benzene-1,4-diol + Reduced acceptor + Oxygen <=> 3-Demethylubiquinol + Acceptor + H2O (R12067, EC 1.14.99.60). Catalysed by 3-demethoxyubiquinol 3-hydroxylase: ASM33_00110.
(9) 3-Demethylubiquinol => Ubiquinol. S-Adenosyl-L-methionine + 3-Demethylubiquinol <=> S-Adenosyl-L-homocysteine + Ubiquinol (R12657, EC 2.1.1.64). Catalysed by 2-polyprenyl-6-hydroxyphenyl methylase / 3-demethylubiquinone-9 3-methyltransferase: ASM33_08145.

Further reactions
  Demethylmenaquinol => Menaquinol. Demethylmenaquinol + S-Adenosyl-L-methionine <=> Menaquinol + S-Adenosyl-L-homocysteine (R09736, EC 2.1.1.163). Catalysed by demethylmenaquinone methyltransferase / 2-methoxy-6-polyprenyl-1,4-benzoquinol methylase: ASM33_02630.
  Links 2-Polyprenyl-3-methyl-6-methoxy-1,4-benzoquinone and 2-Polyprenyl-3-methyl-5-hydroxy-6-methoxy-1,4-benzoquinone. 2-Polyprenyl-3-methyl-6-methoxy-1,4-benzoquinone + Reduced acceptor + Oxygen <=> 2-Polyprenyl-3-methyl-5-hydroxy-6-methoxy-1,4-benzoquinone + Acceptor + H2O (R08775, EC 1.14.13.-). Catalysed by 3-demethoxyubiquinol 3-hydroxylase: ASM33_00110.
  2-Polyprenyl-6-methoxyphenol + Oxygen <=> 2-Polyprenyl-6-methoxy-1,4-benzoquinone + H2O (R08773, EC 1.14.13.-). Catalysed by 2-octaprenyl-6-methoxyphenol hydroxylase: ubiH.
  2-Polyprenyl-6-methoxy-1,4-benzoquinone + S-Adenosyl-L-methionine <=> 2-Polyprenyl-3-methyl-6-methoxy-1,4-benzoquinone + S-Adenosyl-L-homocysteine (R08774). Catalysed by demethylmenaquinone methyltransferase / 2-methoxy-6-polyprenyl-1,4-benzoquinol methylase: ASM33_02630.
